Cardiolipin Biosynthesis CL(12:0/15:1(9Z)/15:1(11Z)/20:0) (PW007045)

Organism: Saccharomyces cerevisiae S288C
Source: YMDB

Proteins:
Probable 1-acyl-sn-glycerol-3-phosphate acyltransferase (SLC1, YDL052C, P33333); Glycerol-3-phosphate O-acyltransferase 1 (GPT1, YBL011W, P32784); Glycerol-3-phosphate O-acyltransferase 2 (GPT2, YKR067W, P36148); Lysophospholipid acyltransferase (ALE1, YOR175C, Q08548); CDP-diacylglycerol--glycerol-3-phosphate 3-phosphatidyltransferase (PGS1, YCL004W, P25578); Phosphatidate cytidylyltransferase (CDS1, YBR029C, P38221); Cardiolipin synthase (CRD1, YDL142C, Q07560); Lipase 5 (TGL5, YOR081C, Q12043); Lipase 4 (TGL4, YKR089C, P36165); Phosphatidylglycerophosphatase GEP4, mitochondrial (GEP4, YHR100C, P38812); Taz1p (N1NWI7); Cld1p (N1P9W4); Mitochondrial distribution and morphology protein 35 (MDM35, YKL053C-A, O60200); Mitochondrial distribution and morphology protein 10 (MDM10, YAL010C, P18409); Maintenance of mitochondrial morphology protein 1 (MMM1, YLL006W, P41800); Mitochondrial distribution and morphology protein 34 (MDM34, YGL219C, P53083); Phosphatidate cytidylyltransferase, mitochondrial (TAM41, YGR046W, P53230); Protein UPS1, mitochondrial (UPS1, YLR193C, Q05776); Lysophosphatidic acid:oleoyl-CoA acyltransferase 1 (LOA1, YPR139C, Q06508); Mitochondrial distribution and morphology protein 12 (MDM12, YOL009C, Q92328)

Metabolites:
Coenzyme A; Glycerol 3-phosphate; Pyrophosphate; LPA(16:0/0:0); Cytidine triphosphate; Palmityl-CoA; Dihydroxyacetone phosphate; Cytidine monophosphate; NADPH; NADP; hexadec-2-enoyl-CoA; palmitoyl-CoA; hydron; water; phosphate; PA(16:0/16:1(9Z)); CL(12:0/15:1(9Z)/15:1(11Z)/20:0); 1-MLCL(0:0/16:0/16:0/16:0); 2-MLCL(16:0/16:0/16:0/0:0); CDP-DG(12:0/15:1(9Z)); CDP-DG(15:1(11Z)/20:0); PA(12:0/15:1(9Z)); PGP(16:0/16:0); PG(16:0/16:0); Glycerone phosphate

Reactions of these enzymes among the pathway's metabolites:
1. PA(12:0/15:1(9Z)) + Hydrogen Ion + Cytidine triphosphate => Pyrophosphate + CDP-DG(12:0/15:1(9Z)); enzyme: Phosphatidate cytidylyltransferase (CDS1), Phosphatidate cytidylyltransferase, mitochondrial (TAM41)
2. CDP-DG(12:0/15:1(9Z)) + Glycerol 3-phosphate => PGP(16:0/16:0) + Hydrogen Ion + Cytidine monophosphate; enzyme: CDP-diacylglycerol--glycerol-3-phosphate 3-phosphatidyltransferase (PGS1)
3. PGP(16:0/16:0) + water => phosphate + PG(16:0/16:0); enzyme: Phosphatidylglycerophosphatase GEP4, mitochondrial (GEP4)
4. PG(16:0/16:0) + CDP-DG(15:1(11Z)/20:0) => Cytidine monophosphate + Hydrogen Ion + CL(12:0/15:1(9Z)/15:1(11Z)/20:0); enzyme: Cardiolipin synthase (CRD1)
5. CL(12:0/15:1(9Z)/15:1(11Z)/20:0) => 1-MLCL(0:0/16:0/16:0/16:0); enzyme: Cld1p (N1P9W4)
6. 2-MLCL(16:0/16:0/16:0/0:0) => CL(12:0/15:1(9Z)/15:1(11Z)/20:0); enzyme: Taz1p (N1NWI7)